Lactobacillus homohiochii strain DSM 20571 (Tjmoutinho/Lactobacillus): Glycolysis / Gluconeogenesis
Organism: Fructilactobacillus fructivorans
16 reactions and 19 genes.
The model file names no subsystems; reactions are grouped by the subsystem or pathway that their identifiers have in BiGG, VMH, KEGG or MetaCyc, so a group may be only a fragment of its pathway.

1. ITP:oxaloacetate carboxy-lyase (adding ITP; phosphoenolpyruvate-forming) (rxn00519_c), EC 4.1.1.32
   Oxaloacetate + ITP ⇌ CO2 + Phosphoenolpyruvate + IDP  (cytosol)
   Genes: 33961_._3_._peg_._332

2. ATP:pyruvate 2-O-phosphotransferase (rxn00148_c), EC 2.7.1.40
   ATP + Pyruvate ⇌ ADP + Phosphoenolpyruvate + H+  (cytosol)
   Genes: 33961_._3_._peg_._425

3. 2-phospho-D-glycerate hydro-lyase (phosphoenolpyruvate-forming) (rxn00459_c), EC 4.2.1.11
   2-Phospho-D-glycerate ⇌ H2O + Phosphoenolpyruvate  (cytosol)
   Genes: 33961_._3_._peg_._1269

4. D-Glyceraldehyde-3-phosphate:NAD+ oxidoreductase(phosphorylating) (rxn00781_c), EC 1.2.1.12, 1.2.1.59
   NAD + Phosphate + Glyceraldehyde3-phosphate ⇌ NADH + H+ + 1,3-Bisphospho-D-glycerate  (cytosol)
   Genes: 33961_._3_._peg_._1266

5. ATP:3-phospho-D-glycerate 1-phosphotransferase (rxn01100_c), EC 2.7.2.3
   ATP + 3-Phosphoglycerate ⇌ ADP + 1,3-Bisphospho-D-glycerate  (cytosol)
   Genes: 33961_._3_._peg_._1267

6. GTP:oxaloacetate carboxy-lyase (adding GTP;phosphoenolpyruvate-forming) (rxn00305_c), EC 4.1.1.32
   Oxaloacetate + GTP → CO2 + GDP + Phosphoenolpyruvate  (cytosol)
   Genes: 33961_._3_._peg_._332

7. (S)-Lactate:NAD+ oxidoreductase (rxn00499_c), EC 1.1.1.27
   NAD + L-Lactate ⇌ NADH + Pyruvate + H+  (cytosol)
   Genes: (33961_._3_._peg_._578 or 33961_._3_._peg_._773) or (33961_._3_._peg_._578 or 33961_._3_._peg_._773)

8. pyruvate:thiamin diphosphate acetaldehydetransferase (decarboxylating) (rxn00011_c), EC 1.2.4.1, 2.2.1.6, 4.1.1.1
   Pyruvate + TPP + H+ → CO2 + 2-Hydroxyethyl-ThPP  (cytosol)
   Genes: 33961_._3_._peg_._512

9. D-glyceraldehyde-3-phosphate aldose-ketose-isomerase (rxn00747_c), EC 5.3.1.1
   Glyceraldehyde3-phosphate ⇌ Glycerone-phosphate  (cytosol)
   Genes: 33961_._3_._peg_._1268

10. ATP:beta-D-glucose 6-phosphotransferase (rxn01169_c), EC 2.7.1.1, 2.7.1.2
   ATP + beta-D-Glucose ⇌ ADP + H+ + beta-D-Glucose 6-phosphate  (cytosol)
   Genes: 33961_._3_._peg_._313

11. beta-D-Glucose 6-phosphate ketol-isomerase (rxn02380_c), EC 5.3.1.9
   beta-D-Glucose 6-phosphate ⇌ D-fructose-6-phosphate  (cytosol)
   Genes: 33961_._3_._peg_._1309

12. alpha-D-Glucose 6-phosphate ketol-isomerase (rxn01977_c), EC 5.1.3.15, 5.3.1.9
   D-glucose-6-phosphate ⇌ beta-D-Glucose 6-phosphate  (cytosol)
   Genes: 33961_._3_._peg_._1309

13. D-Glucose-1-phosphate:D-glucose-1-phosphate 6-phosphotransferase (rxn00705_c), EC 2.7.1.41
   2 H+ + 2 Glucose-1-phosphate ⇌ D-Glucose + alpha-D-glucose-1,6-biphosphate  (cytosol)
   Genes: 33961_._3_._peg_._1176

14. 2-Phospho-D-glycerate 2,3-phosphomutase (rxn01106_c), EC 5.4.2.1, 5.4.2.11, 5.4.2.12
   2-Phospho-D-glycerate ⇌ 3-Phosphoglycerate  (cytosol)
   Genes: 33961_._3_._peg_._1198 or 33961_._3_._peg_._812

15. Ethanol:NAD+ oxidoreductase (rxn00543_c), EC 1.1.1.1, 1.1.1.71
   NAD + Ethanol ⇌ NADH + H+ + Acetaldehyde  (cytosol)
   Genes: (33961_._3_._peg_._1078 or 33961_._3_._peg_._503 or 33961_._3_._peg_._571 or 33961_._3_._peg_._912) or (33961_._3_._peg_._1078 or 33961_._3_._peg_._503 or 33961_._3_._peg_._571 or 33961_._3_._peg_._912)

16. alpha-D-Glucose 1-phosphate 1,6-phosphomutase (rxn00704_c), EC 5.4.2.2, 5.4.2.5
   Glucose-1-phosphate ⇌ D-glucose-6-phosphate  (cytosol)
   Genes: 33961_._3_._peg_._1092

Genes: 33961_._3_._peg_._332, 33961_._3_._peg_._425, 33961_._3_._peg_._1266, 33961_._3_._peg_._1309, 33961_._3_._peg_._578, 33961_._3_._peg_._773, 33961_._3_._peg_._1268, 33961_._3_._peg_._313, 33961_._3_._peg_._1176, 33961_._3_._peg_._1267, 33961_._3_._peg_._1198, 33961_._3_._peg_._812, 33961_._3_._peg_._1078, 33961_._3_._peg_._503, 33961_._3_._peg_._571, 33961_._3_._peg_._912, 33961_._3_._peg_._512, 33961_._3_._peg_._1269, 33961_._3_._peg_._1092